Pathway: Protein export - Providencia stuartii 2017-45-35
KEGG pathway ptha03060
Organism: Providencia stuartii 2017-45-35 (Prokaryotes > Bacteria > Enterobacteria > Providencia)
Projected from a reference pathway through KEGG orthologs, so not all of it need apply to this organism.
Class: Genetic Information Processing > Folding, sorting and degradation

## Genes
* secY (OI982_11735): preprotein translocase subunit SecY [K03076]
* secE (OI982_14500): preprotein translocase subunit SecE [K03073]
* secG (OI982_10990): preprotein translocase subunit SecG [K03075]
* secD (OI982_16590): protein translocase subunit SecD [K03072]
* secF (OI982_16595): protein translocase subunit SecF [K03074]
* yajC (OI982_16585): preprotein translocase subunit YajC [K03210]
* yidC (OI982_12675): membrane protein insertase YidC [K03217]
* secA (OI982_19625): preprotein translocase subunit SecA [K03070; EC 7.4.2.8]
* secB (OI982_12350): protein-export chaperone SecB [K03071]
* secM (OI982_19620): secA translation cis-regulator SecM [K13301]
* ffh (OI982_18015): signal recognition particle protein [K03106; EC 3.6.5.4]
* ftsY (OI982_09985): signal recognition particle-docking protein FtsY [K03110]
* arsA (OI982_19055): arsenical pump-driving ATPase [K01551; EC 7.3.2.7, 7.3.-.-]
* tatA (OI982_15390): twin-arginine translocase TatA/TatE family subunit [K03116]
* tatB (OI982_15395): Sec-independent protein translocase protein TatB [K03117]
* tatC (OI982_15400): Sec-independent protein translocase subunit TatC [K03118]
* lepB (OI982_20185): signal peptidase I [K03100; EC 3.4.21.89]
* lspA (OI982_16305): signal peptidase II [K03101; EC 3.4.23.36]
